One subsystem of AGORA2 Mycobacterium abscessus 4S 0116 S, a genome-scale metabolic model of Mycobacterium abscessus 4S 0116 S, version 2.01: 15 reactions and 9 genes.
Reactions are grouped by the subsystem they have in other AGORA2 strains.

- Glyceraldehyde 3-phosphate + H+ + Pyruvate => CO2 + 1-deoxy-D-xylulose 5-phosphate in the cytoplasm. 1-deoxy-D-xylulose 5-phosphate synthase (EC 4.1.3.37), encoded by 1001724.3.1776.peg.
- 1-deoxy-D-xylulose 5-phosphate + H+ + NADPH <=> 2-C-methyl-D-erythritol 4-phosphate + NADP+ in the cytoplasm. 1-deoxy-D-xylulose reductoisomerase, reversible (EC 1.1.1.267), encoded by HJ99_RS13075 or HJ99_RS13485.
- 2-C-methyl-D-erythritol 4-phosphate + CTP + H+ => 4-(cytidine 5-diphospho)-2-C-methyl-D-erythritol + Diphosphate in the cytoplasm. 2-C-methyl-D-erythritol 4-phosphate cytidylyltransferase (EC 2.7.7.60), encoded by HJ99_RS02050.
- 4-(cytidine 5-diphospho)-2-C-methyl-D-erythritol + ATP => 2-phospho-4-(cytidine 5-diphospho)-2-C-methyl-D-erythritol + ADP + H+ in the cytoplasm. 4-(cytidine 5-diphospho)-2-C-methyl-D-erythritol kinase (EC 2.7.1.148), encoded by HJ99_RS22540.
- 2-phospho-4-(cytidine 5-diphospho)-2-C-methyl-D-erythritol => 2-C-methyl-D-erythritol 2,4-cyclodiphosphate + CMP in the cytoplasm. 2-C-methyl-D-erythritol 2,4-cyclodiphosphate synthase (EC 4.6.1.12), encoded by HJ99_RS02045.
- 2-C-methyl-D-erythritol 2,4-cyclodiphosphate + NADH => 1-hydroxy-2-methyl-2-(E)-butenyl 4-diphosphate + H2O + NAD+ in the cytoplasm. 2C-methyl-D-erythritol 2,4 cyclodiphosphate dehydratase (EC 1.17.7.1), encoded by HJ99_RS13495.
- 1-hydroxy-2-methyl-2-(E)-butenyl 4-diphosphate + H+ + NADH => Dimethylallyl diphosphate + H2O + NAD+ in the cytoplasm. 1-hydroxy-2-methyl-2-(E)-butenyl 4-diphosphate reductase (dmpp) (EC 1.17.1.2), encoded by HJ99_RS21935.
- 1-hydroxy-2-methyl-2-(E)-butenyl 4-diphosphate + H+ + NADPH <=> Dimethylallyl diphosphate + H2O + NADP+ in the cytoplasm. 4-hydroxy-3-methylbut-2-enyl diphosphate reductase (NADP), reversible (EC 1.17.1.2), encoded by HJ99_RS21935.
- 1-hydroxy-2-methyl-2-(E)-butenyl 4-diphosphate + H+ + NADH => H2O + Isopentenyl diphosphate + NAD+ in the cytoplasm. 1-hydroxy-2-methyl-2-(E)-butenyl 4-diphosphate reductase (ipdp) (EC 1.17.1.2), encoded by HJ99_RS21935.
- 2-trans,6-trans,10-trans-geranylgeranyl diphosphate(3-) + Isopentenyl diphosphate => all-trans-Pentaprenyl diphosphate + Diphosphate in the cytoplasm. geranylgeranyltranstransferase (EC 2.5.1.81), encoded by HJ99_RS09450.
- Isopentenyl diphosphate + all-trans-Pentaprenyl diphosphate => all-trans-Hexaprenyl diphosphate + Diphosphate in the cytoplasm. trans-pentaprenyltranstransferase (EC 2.5.1.90), encoded by HJ99_RS09450.
- all-trans-Hexaprenyl diphosphate + Isopentenyl diphosphate => all-trans-Heptaprenyl diphosphate + Diphosphate in the cytoplasm. trans-hexaprenyltranstransferase (EC 2.5.1.30), encoded by HJ99_RS09450.
- all-trans-Heptaprenyl diphosphate + Isopentenyl diphosphate => all-trans-Octaprenyl diphosphate + Diphosphate in the cytoplasm. all-trans-Heptaprenyltransferase (EC 2.5.1.90), encoded by HJ99_RS09450.
- Isopentenyl diphosphate + all-trans-Octaprenyl diphosphate => all-trans-Nonaprenyl diphosphate; solanesyl diphosphate + Diphosphate in the cytoplasm. All-trans-Octaprenyltransferase, encoded by HJ99_RS09450.
- 1-hydroxy-2-methyl-2-(E)-butenyl 4-diphosphate + H+ + NADPH => H2O + Isopentenyl diphosphate + NADP+ in the cytoplasm. isopentenyl-diphosphateNAD(P)+ oxidoreductase (EC 1.17.1.2), encoded by HJ99_RS21935.

Subsystem: Terpenoid backbone biosynthesis